Pathway: Biosynthesis of amino acids - Pantoea stewartii subsp. stewartii
KEGG pathway pstw01230
Organism: Pantoea stewartii subsp. stewartii (Prokaryotes > Bacteria > Enterobacteria > Pantoea)
Genes are placed on KEGG's reference pathway by orthology. The organism may not use every step.
Class: Pathway map

This map presents a modular architecture of the biosynthesis pathways of twenty amino acids, which may be viewed as consisting of the core part and its extensions. The core part is the KEGG module for conversion of three-carbon compounds from glyceraldehyde-3P to pyruvate, together with the pathways around serine and glycine. This KEGG module is the most conserved one in the KEGG MODULE database and is found in almost all the completely sequenced genomes. The extensions are the pathways containing the reaction modules RM001, RM033, RM032, and RM002 for biosynthesis of branched-chain amino acids (left) and basic amino acids (bottom), and the pathways for biosynthesis of histidine and aromatic amino acids (top right). It is interesting to note that the so-called essential amino acids that cannot be synthesized in human and other organisms generally appear in these extensions. Furthermore, the bottom extension of basic amino acids appears to be most divergent containing multiple pathways for lysine biosynthesis and multiple gene sets for arginine biosynthesis.

Valine/isoleucine biosynthesis, pyruvate => valine / 2-oxobutanoate => isoleucine (module M00019, complete in this genome)
1. Pyruvate => (S)-2-Acetolactate. (S)-2-Acetolactate + CO2 <=> 2 Pyruvate (R00226, EC 2.2.1.6). Catalysed by acetolactate synthase I/II/III large subunit: DSJ_01815, DSJ_06165; acetolactate synthase I/III small subunit: DSJ_06170; acetolactate synthase II small subunit: DSJ_01810.
2. (S)-2-Acetolactate <=> 3-Hydroxy-3-methyl-2-oxobutanoic acid (R05071, EC 1.1.1.86). Catalysed by ketol-acid reductoisomerase: DSJ_01785.
3. 3-Hydroxy-3-methyl-2-oxobutanoic acid => (R)-2,3-Dihydroxy-3-methylbutanoate. (R)-2,3-Dihydroxy-3-methylbutanoate + NADP+ <=> 3-Hydroxy-3-methyl-2-oxobutanoic acid + NADPH + H+ (R04440, EC 1.1.1.86). Catalysed by ketol-acid reductoisomerase: DSJ_01785.
- Alternative to steps 2-3: (S)-2-Acetolactate => (R)-2,3-Dihydroxy-3-methylbutanoate. (R)-2,3-Dihydroxy-3-methylbutanoate + NADP+ <=> (S)-2-Acetolactate + NADPH + H+ (R04439, EC 1.1.1.86). Catalysed by ketol-acid reductoisomerase: DSJ_01785.
4. (R)-2,3-Dihydroxy-3-methylbutanoate => 3-Methyl-2-oxobutanoic acid. (R)-2,3-Dihydroxy-3-methylbutanoate <=> 3-Methyl-2-oxobutanoic acid + H2O (R04441, EC 4.2.1.9). Catalysed by dihydroxy-acid dehydratase: DSJ_01800.
5. 3-Methyl-2-oxobutanoic acid <=> L-Valine. L-Valine + 2-Oxoglutarate <=> 3-Methyl-2-oxobutanoic acid + L-Glutamate (R01214, EC 2.6.1.42). Catalysed by branched-chain amino acid aminotransferase: DSJ_01805.
6. New starting compound: 2-Oxobutanoate => (S)-2-Aceto-2-hydroxybutanoate. Pyruvate + 2-Oxobutanoate <=> (S)-2-Aceto-2-hydroxybutanoate + CO2 (R08648, EC 2.2.1.6). Catalysed by acetolactate synthase I/II/III large subunit: DSJ_01815, DSJ_06165; acetolactate synthase I/III small subunit: DSJ_06170; acetolactate synthase II small subunit: DSJ_01810.
7. (S)-2-Aceto-2-hydroxybutanoate <=> (R)-3-Hydroxy-3-methyl-2-oxopentanoate (R05069, EC 1.1.1.86). Catalysed by ketol-acid reductoisomerase: DSJ_01785.
8. (R)-3-Hydroxy-3-methyl-2-oxopentanoate => (R)-2,3-Dihydroxy-3-methylpentanoate. (R)-2,3-Dihydroxy-3-methylpentanoate + NADP+ <=> (R)-3-Hydroxy-3-methyl-2-oxopentanoate + NADPH + H+ (R05068, EC 1.1.1.86). Catalysed by ketol-acid reductoisomerase: DSJ_01785.
9. (R)-2,3-Dihydroxy-3-methylpentanoate => (S)-3-Methyl-2-oxopentanoic acid. (R)-2,3-Dihydroxy-3-methylpentanoate <=> (S)-3-Methyl-2-oxopentanoic acid + H2O (R05070, EC 4.2.1.9). Catalysed by dihydroxy-acid dehydratase: DSJ_01800.
10. (S)-3-Methyl-2-oxopentanoic acid <=> L-Isoleucine. L-Isoleucine + 2-Oxoglutarate <=> (S)-3-Methyl-2-oxopentanoic acid + L-Glutamate (R02199, EC 2.6.1.42). Catalysed by branched-chain amino acid aminotransferase: DSJ_01805.

Lysine biosynthesis, succinyl-DAP pathway, aspartate => lysine (module M00016, complete in this genome)
1. L-Aspartate => 4-Phospho-L-aspartate. ATP + L-Aspartate <=> ADP + 4-Phospho-L-aspartate (R00480, EC 2.7.2.4). Catalysed by aspartate kinase: DSJ_03025; bifunctional aspartokinase / homoserine dehydrogenase 1: DSJ_05960; bifunctional aspartokinase / homoserine dehydrogenase 2: DSJ_02735.
2. 4-Phospho-L-aspartate => L-Aspartate 4-semialdehyde. L-Aspartate 4-semialdehyde + Orthophosphate + NADP+ <=> 4-Phospho-L-aspartate + NADPH + H+ (R02291, EC 1.2.1.11). Catalysed by aspartate-semialdehyde dehydrogenase: DSJ_01120.
3. L-Aspartate 4-semialdehyde => (2S,4S)-4-Hydroxy-2,3,4,5-tetrahydrodipicolinate. L-Aspartate 4-semialdehyde + Pyruvate <=> (2S,4S)-4-Hydroxy-2,3,4,5-tetrahydrodipicolinate + H2O (R10147, EC 4.3.3.7). Catalysed by 4-hydroxy-tetrahydrodipicolinate synthase: DSJ_07695, DSJ_25535.
4. (2S,4S)-4-Hydroxy-2,3,4,5-tetrahydrodipicolinate => 2,3,4,5-Tetrahydrodipicolinate. 2,3,4,5-Tetrahydrodipicolinate + NAD+ + H2O <=> (2S,4S)-4-Hydroxy-2,3,4,5-tetrahydrodipicolinate + NADH + H+ (R04198, EC 1.17.1.8). Catalysed by 4-hydroxy-tetrahydrodipicolinate reductase: DSJ_06040. Alternatively: 2,3,4,5-Tetrahydrodipicolinate + NADP+ + H2O <=> (2S,4S)-4-Hydroxy-2,3,4,5-tetrahydrodipicolinate + NADPH + H+ (R04199, EC 1.17.1.8). Catalysed by 4-hydroxy-tetrahydrodipicolinate reductase: DSJ_06040.
5. 2,3,4,5-Tetrahydrodipicolinate => N-Succinyl-2-L-amino-6-oxoheptanedioate. Succinyl-CoA + 2,3,4,5-Tetrahydrodipicolinate + H2O <=> CoA + N-Succinyl-2-L-amino-6-oxoheptanedioate (R04365, EC 2.3.1.117). Catalysed by 2,3,4,5-tetrahydropyridine-2,6-dicarboxylate N-succinyltransferase: DSJ_06625.
6. N-Succinyl-2-L-amino-6-oxoheptanedioate => N-Succinyl-LL-2,6-diaminoheptanedioate. N-Succinyl-LL-2,6-diaminoheptanedioate + 2-Oxoglutarate <=> N-Succinyl-2-L-amino-6-oxoheptanedioate + L-Glutamate (R04475, EC 2.6.1.17). Catalysed by acetylornithine/N-succinyldiaminopimelate aminotransferase: DSJ_00865.
7. N-Succinyl-LL-2,6-diaminoheptanedioate => LL-2,6-Diaminoheptanedioate. N-Succinyl-LL-2,6-diaminoheptanedioate + H2O <=> Succinate + LL-2,6-Diaminoheptanedioate (R02734, EC 3.5.1.18). Catalysed by succinyl-diaminopimelate desuccinylase: DSJ_04280, DSJ_07660.
8. LL-2,6-Diaminoheptanedioate <=> meso-2,6-Diaminoheptanedioate (R02735, EC 5.1.1.7). Catalysed by diaminopimelate epimerase: DSJ_22085.
9. meso-2,6-Diaminoheptanedioate => L-Lysine. meso-2,6-Diaminoheptanedioate <=> L-Lysine + CO2 (R00451, EC 4.1.1.20). Catalysed by diaminopimelate decarboxylase: DSJ_04895.

Methionine biosynthesis, aspartate => homoserine => methionine (module M00017, complete in this genome)
1. L-Aspartate => 4-Phospho-L-aspartate. Reaction R00480 (DSJ_03025, DSJ_05960, DSJ_02735), as in step 1 of module M00016.
2. 4-Phospho-L-aspartate => L-Aspartate 4-semialdehyde. Reaction R02291 (DSJ_01120), as in step 2 of module M00016.
3. L-Aspartate 4-semialdehyde => L-Homoserine. L-Homoserine + NAD+ <=> L-Aspartate 4-semialdehyde + NADH + H+ (R01773, EC 1.1.1.3). Catalysed by bifunctional aspartokinase / homoserine dehydrogenase 1: DSJ_05960; bifunctional aspartokinase / homoserine dehydrogenase 2: DSJ_02735. Alternatively: L-Homoserine + NADP+ <=> L-Aspartate 4-semialdehyde + NADPH + H+ (R01775, EC 1.1.1.3). Catalysed by bifunctional aspartokinase / homoserine dehydrogenase 1: DSJ_05960; bifunctional aspartokinase / homoserine dehydrogenase 2: DSJ_02735.
4. L-Homoserine => O-Succinyl-L-homoserine. Succinyl-CoA + L-Homoserine <=> CoA + O-Succinyl-L-homoserine (R01777, EC 2.3.1.46). Catalysed by homoserine O-succinyltransferase/O-acetyltransferase: DSJ_02940.
5. O-Succinyl-L-homoserine => L-Cystathionine. O-Succinyl-L-homoserine + L-Cysteine <=> L-Cystathionine + Succinate (R03260, EC 2.5.1.48). Catalysed by cystathionine gamma-synthase: DSJ_02730.
6. From the product of step 3: L-Homoserine => O-Phospho-L-homoserine. ATP + L-Homoserine <=> ADP + O-Phospho-L-homoserine (R01771, EC 2.7.1.39). Catalysed by homoserine kinase: DSJ_05965.
7. O-Phospho-L-homoserine => L-Cystathionine. Reaction R13363. No gene is listed for this step.
8. L-Cystathionine => L-Homocysteine. L-Cystathionine + H2O <=> L-Homocysteine + Ammonia + Pyruvate (R01286, EC 4.4.1.13). Catalysed by cysteine-S-conjugate beta-lyase: DSJ_20380; cysteine-S-conjugate beta-lyase: DSJ_15350.
9. L-Homocysteine => L-Methionine. 5-Methyltetrahydropteroyltri-L-glutamate + L-Homocysteine <=> Tetrahydropteroyltri-L-glutamate + L-Methionine (R04405, EC 2.1.1.14). Catalysed by 5-methyltetrahydropteroyltriglutamate--homocysteine methyltransferase: DSJ_13435.

Histidine biosynthesis, PRPP => histidine (module M00026, complete in this genome)
1. 5-Phospho-alpha-D-ribose 1-diphosphate => 1-(5-Phospho-D-ribosyl)-ATP. 1-(5-Phospho-D-ribosyl)-ATP + Diphosphate <=> ATP + 5-Phospho-alpha-D-ribose 1-diphosphate (R01071, EC 2.4.2.17). Catalysed by ATP phosphoribosyltransferase: DSJ_15860.
2. 1-(5-Phospho-D-ribosyl)-ATP => Phosphoribosyl-AMP. 1-(5-Phospho-D-ribosyl)-ATP + H2O <=> Phosphoribosyl-AMP + Diphosphate (R04035, EC 3.6.1.31). Catalysed by phosphoribosyl-AMP cyclohydrolase / phosphoribosyl-ATP pyrophosphohydrolase: DSJ_15895.
3. Phosphoribosyl-AMP => 5-(5-Phospho-D-ribosylaminoformimino)-1-(5-phosphoribosyl)-imidazole-4-carboxamide. Phosphoribosyl-AMP + H2O <=> 5-(5-Phospho-D-ribosylaminoformimino)-1-(5-phosphoribosyl)-imidazole-4-carboxamide (R04037, EC 3.5.4.19). Catalysed by phosphoribosyl-AMP cyclohydrolase / phosphoribosyl-ATP pyrophosphohydrolase: DSJ_15895.
4. 5-(5-Phospho-D-ribosylaminoformimino)-1-(5-phosphoribosyl)-imidazole-4-carboxamide <=> N-(5'-Phospho-D-1'-ribulosylformimino)-5-amino-1-(5''-phospho-D-ribosyl)-4-imidazolecarboxamide (R04640, EC 5.3.1.16). Catalysed by phosphoribosylformimino-5-aminoimidazole carboxamide ribotide isomerase: DSJ_15885.
5. N-(5'-Phospho-D-1'-ribulosylformimino)-5-amino-1-(5''-phospho-D-ribosyl)-4-imidazolecarboxamide => D-erythro-1-(Imidazol-4-yl)glycerol 3-phosphate. N-(5'-Phospho-D-1'-ribulosylformimino)-5-amino-1-(5''-phospho-D-ribosyl)-4-imidazolecarboxamide + L-Glutamine <=> D-erythro-1-(Imidazol-4-yl)glycerol 3-phosphate + 1-(5'-Phosphoribosyl)-5-amino-4-imidazolecarboxamide + L-Glutamate (R04558, EC 4.3.2.10). Catalysed by imidazole glycerol-phosphate synthase subunit HisF: DSJ_15890; imidazole glycerol-phosphate synthase subunit HisH: DSJ_15880.
6. D-erythro-1-(Imidazol-4-yl)glycerol 3-phosphate => 3-(Imidazol-4-yl)-2-oxopropyl phosphate. D-erythro-1-(Imidazol-4-yl)glycerol 3-phosphate <=> 3-(Imidazol-4-yl)-2-oxopropyl phosphate + H2O (R03457, EC 4.2.1.19). Catalysed by imidazoleglycerol-phosphate dehydratase / histidinol-phosphatase: DSJ_15875.
7. 3-(Imidazol-4-yl)-2-oxopropyl phosphate => L-Histidinol phosphate. L-Histidinol phosphate + 2-Oxoglutarate <=> 3-(Imidazol-4-yl)-2-oxopropyl phosphate + L-Glutamate (R03243, EC 2.6.1.9). Catalysed by histidinol-phosphate aminotransferase: DSJ_15870.
8. L-Histidinol phosphate => L-Histidinol. L-Histidinol phosphate + H2O <=> L-Histidinol + Orthophosphate (R03013, EC 3.1.3.15). Catalysed by imidazoleglycerol-phosphate dehydratase / histidinol-phosphatase: DSJ_15875; histidinol-phosphatase: DSJ_09270.
9. L-Histidinol => L-Histidinal. L-Histidinol + NAD+ <=> L-Histidinal + NADH + H+ (R03012, EC 1.1.1.23). Catalysed by histidinol dehydrogenase: DSJ_15865.
10. L-Histidinal => L-Histidine. L-Histidinal + H2O + NAD+ <=> L-Histidine + NADH + H+ (R01163, EC 1.1.1.23). Catalysed by histidinol dehydrogenase: DSJ_15865.

Shikimate pathway, phosphoenolpyruvate + erythrose-4P => chorismate (module M00022, complete in this genome)
1. Phosphoenolpyruvate + D-Erythrose 4-phosphate => 2-Dehydro-3-deoxy-D-arabino-heptonate 7-phosphate. Phosphoenolpyruvate + D-Erythrose 4-phosphate + H2O <=> 2-Dehydro-3-deoxy-D-arabino-heptonate 7-phosphate + Orthophosphate (R01826, EC 2.5.1.54). Catalysed by 3-deoxy-7-phosphoheptulonate synthase: DSJ_05455, DSJ_08465, DSJ_12930.
2. 2-Dehydro-3-deoxy-D-arabino-heptonate 7-phosphate => 3-Dehydroquinate. 2-Dehydro-3-deoxy-D-arabino-heptonate 7-phosphate <=> 3-Dehydroquinate + Orthophosphate (R03083, EC 4.2.3.4). Catalysed by 3-dehydroquinate synthase: DSJ_00940.
3. 3-Dehydroquinate => 3-Dehydroshikimate. 3-Dehydroquinate <=> 3-Dehydroshikimate + H2O (R03084, EC 4.2.1.10). Catalysed by 3-dehydroquinate dehydratase II: DSJ_21780.
4. 3-Dehydroshikimate => Shikimate. Shikimate + NADP+ <=> 3-Dehydroshikimate + NADPH + H+ (R02413, EC 1.1.1.25). Catalysed by shikimate dehydrogenase: DSJ_00305.
5. Shikimate => Shikimate 3-phosphate. ATP + Shikimate <=> ADP + Shikimate 3-phosphate (R02412, EC 2.7.1.71). Catalysed by shikimate kinase: DSJ_00945, DSJ_05720.
6. Shikimate 3-phosphate => 5-O-(1-Carboxyvinyl)-3-phosphoshikimate. Phosphoenolpyruvate + Shikimate 3-phosphate <=> Orthophosphate + 5-O-(1-Carboxyvinyl)-3-phosphoshikimate (R03460, EC 2.5.1.19). Catalysed by 3-phosphoshikimate 1-carboxyvinyltransferase: DSJ_09540.
7. 5-O-(1-Carboxyvinyl)-3-phosphoshikimate => Chorismate. 5-O-(1-Carboxyvinyl)-3-phosphoshikimate <=> Chorismate + Orthophosphate (R01714, EC 4.2.3.5). Catalysed by chorismate synthase: DSJ_17330.

Tryptophan biosynthesis, chorismate => tryptophan (module M00023, complete in this genome)
1. Chorismate => Anthranilate. Chorismate + Ammonia <=> Anthranilate + Pyruvate + H2O (R00985, EC 4.1.3.27). Catalysed by anthranilate synthase component I: DSJ_14565; anthranilate synthase component II: DSJ_14570. Alternatively: Chorismate + L-Glutamine <=> Anthranilate + Pyruvate + L-Glutamate (R00986, EC 4.1.3.27). Catalysed by anthranilate synthase component I: DSJ_14565; anthranilate synthase component II: DSJ_14570.
2. Anthranilate => N-(5-Phospho-D-ribosyl)anthranilate. N-(5-Phospho-D-ribosyl)anthranilate + Diphosphate <=> Anthranilate + 5-Phospho-alpha-D-ribose 1-diphosphate (R01073, EC 2.4.2.18). Catalysed by anthranilate phosphoribosyltransferase: DSJ_14575.
3. N-(5-Phospho-D-ribosyl)anthranilate <=> 1-(2-Carboxyphenylamino)-1-deoxy-D-ribulose 5-phosphate (R03509, EC 5.3.1.24). Catalysed by indole-3-glycerol phosphate synthase / phosphoribosylanthranilate isomerase: DSJ_14580.
4. 1-(2-Carboxyphenylamino)-1-deoxy-D-ribulose 5-phosphate => Indoleglycerol phosphate. 1-(2-Carboxyphenylamino)-1-deoxy-D-ribulose 5-phosphate <=> Indoleglycerol phosphate + CO2 + H2O (R03508, EC 4.1.1.48). Catalysed by indole-3-glycerol phosphate synthase / phosphoribosylanthranilate isomerase: DSJ_14580.
5. Indoleglycerol phosphate => L-Tryptophan. L-Serine + Indoleglycerol phosphate <=> L-Tryptophan + D-Glyceraldehyde 3-phosphate + H2O (R02722, EC 4.2.1.20). Catalysed by tryptophan synthase alpha chain: DSJ_14590; tryptophan synthase beta chain: DSJ_14585.

Glycolysis, core module involving three-carbon compounds (module M00002, complete in this genome)
1. Glycerone phosphate <=> D-Glyceraldehyde 3-phosphate. D-Glyceraldehyde 3-phosphate <=> Glycerone phosphate (R01015, EC 5.3.1.1). Catalysed by triosephosphate isomerase (TIM): DSJ_02640.
2. D-Glyceraldehyde 3-phosphate <=> 3-Phospho-D-glyceroyl phosphate. D-Glyceraldehyde 3-phosphate + Orthophosphate + NAD+ <=> 3-Phospho-D-glyceroyl phosphate + NADH + H+ (R01061, EC 1.2.1.12). Catalysed by glyceraldehyde 3-phosphate dehydrogenase (phosphorylating): DSJ_14805.
3. 3-Phospho-D-glyceroyl phosphate <=> 3-Phospho-D-glycerate. ATP + 3-Phospho-D-glycerate <=> ADP + 3-Phospho-D-glyceroyl phosphate (R01512, EC 2.7.2.3). Catalysed by phosphoglycerate kinase: DSJ_04705.
4. 3-Phospho-D-glycerate <=> 2-Phospho-D-glycerate. 2-Phospho-D-glycerate <=> 3-Phospho-D-glycerate (R01518, EC 5.4.2.11). Catalysed by 2,3-bisphosphoglycerate-dependent phosphoglycerate mutase: gpmA (DSJ_08470); 2,3-bisphosphoglycerate-dependent phosphoglycerate mutase: DSJ_05920.
5. 2-Phospho-D-glycerate <=> Phosphoenolpyruvate. 2-Phospho-D-glycerate <=> Phosphoenolpyruvate + H2O (R00658, EC 4.2.1.11). Catalysed by enolase 1/2/3: DSJ_05135.
6. Phosphoenolpyruvate => Pyruvate. ATP + Pyruvate <=> ADP + Phosphoenolpyruvate (R00200, EC 2.7.1.40). Catalysed by pyruvate kinase: DSJ_13000, DSJ_15240.

Ornithine biosynthesis, glutamate => ornithine (module M00028, complete in this genome)
1. L-Glutamate => N-Acetyl-L-glutamate. Acetyl-CoA + L-Glutamate <=> CoA + N-Acetyl-L-glutamate (R00259, EC 2.3.1.1). Catalysed by amino-acid N-acetyltransferase: DSJ_04980.
2. N-Acetyl-L-glutamate => N-Acetyl-L-glutamate 5-phosphate. ATP + N-Acetyl-L-glutamate <=> ADP + N-Acetyl-L-glutamate 5-phosphate (R02649, EC 2.7.2.8). Catalysed by acetylglutamate kinase: DSJ_02770.
3. N-Acetyl-L-glutamate 5-phosphate => N-Acetyl-L-glutamate 5-semialdehyde. N-Acetyl-L-glutamate 5-semialdehyde + Orthophosphate + NADP+ <=> N-Acetyl-L-glutamate 5-phosphate + NADPH + H+ (R03443, EC 1.2.1.38). Catalysed by N-acetyl-gamma-glutamyl-phosphate reductase: DSJ_02765.
4. N-Acetyl-L-glutamate 5-semialdehyde => N-Acetylornithine. N-Acetylornithine + 2-Oxoglutarate <=> N-Acetyl-L-glutamate 5-semialdehyde + L-Glutamate (R02283, EC 2.6.1.11). Catalysed by acetylornithine/N-succinyldiaminopimelate aminotransferase: DSJ_00865.
5. N-Acetylornithine => L-Ornithine. N-Acetylornithine + H2O <=> Acetate + L-Ornithine (R00669, EC 3.5.1.16). Catalysed by acetylornithine deacetylase: DSJ_02760, DSJ_19460.

Pentose phosphate pathway, non-oxidative phase, fructose-6P => ribose-5P (module M00007, complete in this genome)
1. D-Fructose 6-phosphate + D-Glyceraldehyde 3-phosphate <=> D-Erythrose 4-phosphate + D-Xylulose 5-phosphate (R01067, EC 2.2.1.1). Catalysed by transketolase: DSJ_04695, DSJ_11265, DSJ_11270, DSJ_18425.
2. D-Erythrose 4-phosphate + D-Fructose 6-phosphate <=> Sedoheptulose 7-phosphate + D-Glyceraldehyde 3-phosphate. Sedoheptulose 7-phosphate + D-Glyceraldehyde 3-phosphate <=> D-Erythrose 4-phosphate + D-Fructose 6-phosphate (R08575, EC 2.2.1.2). Catalysed by transaldolase: DSJ_05980, DSJ_18420.
3. Sedoheptulose 7-phosphate + D-Glyceraldehyde 3-phosphate <=> D-Ribose 5-phosphate + D-Xylulose 5-phosphate (R01641, EC 2.2.1.1). Catalysed by transketolase: DSJ_04695, DSJ_11265, DSJ_11270, DSJ_18425.
4. D-Xylulose 5-phosphate <=> D-Ribulose 5-phosphate. D-Ribulose 5-phosphate <=> D-Xylulose 5-phosphate (R01529, EC 5.1.3.1). Catalysed by ribulose-phosphate 3-epimerase: DSJ_00925.
5. D-Ribulose 5-phosphate <=> D-Ribose 5-phosphate. D-Ribose 5-phosphate <=> D-Ribulose 5-phosphate (R01056, EC 5.3.1.6). Catalysed by ribose 5-phosphate isomerase A: DSJ_04740.

Serine biosynthesis, glycerate-3P => serine (module M00020, complete in this genome)
1. 3-Phospho-D-glycerate <=> 3-Phosphonooxypyruvate. 3-Phospho-D-glycerate + NAD+ <=> 3-Phosphonooxypyruvate + NADH + H+ (R01513, EC 1.1.1.95). Catalysed by D-3-phosphoglycerate dehydrogenase / 2-oxoglutarate reductase: DSJ_04745.
2. 3-Phosphonooxypyruvate <=> O-Phospho-L-serine. O-Phospho-L-serine + 2-Oxoglutarate <=> 3-Phosphonooxypyruvate + L-Glutamate (R04173, EC 2.6.1.52). Catalysed by phosphoserine aminotransferase: DSJ_09535.
3. O-Phospho-L-serine => L-Serine. O-Phospho-L-serine + H2O <=> L-Serine + Orthophosphate (R00582, EC 3.1.3.3). Catalysed by phosphoserine phosphatase: DSJ_04465.

Phenylalanine biosynthesis, chorismate => phenylpyruvate => phenylalanine (module M00024, complete in this genome)
1. Chorismate <=> Prephenate (R01715, EC 5.4.99.5). Catalysed by chorismate mutase: DSJ_25395; chorismate mutase / prephenate dehydratase: DSJ_05465; chorismate mutase / prephenate dehydrogenase: tyrA (DSJ_05460).
2. Prephenate => Phenylpyruvate. Prephenate <=> Phenylpyruvate + H2O + CO2 (R01373, EC 4.2.1.51, 4.2.1.91). Catalysed by cyclohexadienyl dehydratase: DSJ_20475; chorismate mutase / prephenate dehydratase: DSJ_05465.
3. Phenylpyruvate => L-Phenylalanine. L-Phenylalanine + 2-Oxoglutarate <=> Phenylpyruvate + L-Glutamate (R00694, EC 2.6.1.1, 2.6.1.57, 2.6.1.9). Catalysed by aspartate aminotransferase: DSJ_09630; histidinol-phosphate aminotransferase: DSJ_15870; aromatic-amino-acid transaminase: DSJ_03130.

Tyrosine biosynthesis, chorismate => HPP => tyrosine (module M00025, complete in this genome)
1. Chorismate => Prephenate. Reaction R01715 (DSJ_25395, DSJ_05465, tyrA), as in step 1 of module M00024.
2. Prephenate => 3-(4-Hydroxyphenyl)pyruvate. Prephenate + NAD+ <=> 3-(4-Hydroxyphenyl)pyruvate + CO2 + NADH + H+ (R01728, EC 1.3.1.12). Catalysed by chorismate mutase / prephenate dehydrogenase: tyrA.
3. 3-(4-Hydroxyphenyl)pyruvate => L-Tyrosine. L-Tyrosine + 2-Oxoglutarate <=> 3-(4-Hydroxyphenyl)pyruvate + L-Glutamate (R00734, EC 2.6.1.1, 2.6.1.57, 2.6.1.9). Catalysed by aspartate aminotransferase: DSJ_09630; histidinol-phosphate aminotransferase: DSJ_15870; aromatic-amino-acid transaminase: DSJ_03130.

Citrate cycle, first carbon oxidation, oxaloacetate => 2-oxoglutarate (module M00010, complete in this genome)
1. Oxaloacetate + Acetyl-CoA => Citrate. Citrate + CoA <=> Acetyl-CoA + H2O + Oxaloacetate (R00351, EC 2.3.3.1). Catalysed by citrate synthase: DSJ_08295.
2. Citrate => Isocitrate. Citrate <=> cis-Aconitate + H2O (R01325, EC 4.2.1.3). Catalysed by aconitate hydratase: DSJ_14490; aconitate hydratase 2 / 2-methylisocitrate dehydratase: DSJ_06395. Then: Isocitrate <=> cis-Aconitate + H2O (R01900, EC 4.2.1.3). Catalysed by aconitate hydratase: DSJ_14490; aconitate hydratase 2 / 2-methylisocitrate dehydratase: DSJ_06395. Alternatively: Citrate <=> Isocitrate (R01324, EC 4.2.1.3). Catalysed by aconitate hydratase: DSJ_14490; aconitate hydratase 2 / 2-methylisocitrate dehydratase: DSJ_06395.
3. Isocitrate => 2-Oxoglutarate. Isocitrate + NADP+ <=> Oxalosuccinate + NADPH + H+ (R01899, EC 1.1.1.42). Catalysed by isocitrate dehydrogenase: DSJ_10830. Then: Oxalosuccinate <=> 2-Oxoglutarate + CO2 (R00268, EC 1.1.1.42). Catalysed by isocitrate dehydrogenase: DSJ_10830. Alternatively: Isocitrate + NADP+ <=> 2-Oxoglutarate + CO2 + NADPH + H+ (R00267, EC 1.1.1.42). Catalysed by isocitrate dehydrogenase: DSJ_10830.

Proline biosynthesis, glutamate => proline (module M00015, complete in this genome)
1. L-Glutamate => L-Glutamyl 5-phosphate. ATP + L-Glutamate <=> ADP + L-Glutamyl 5-phosphate (R00239, EC 2.7.2.11). Catalysed by glutamate 5-kinase: DSJ_19685.
2. L-Glutamyl 5-phosphate => L-Glutamate 5-semialdehyde. L-Glutamate 5-semialdehyde + Orthophosphate + NADP+ <=> L-Glutamyl 5-phosphate + NADPH + H+ (R03313, EC 1.2.1.41). Catalysed by glutamate-5-semialdehyde dehydrogenase: DSJ_19690.
3. L-Glutamate 5-semialdehyde => (S)-1-Pyrroline-5-carboxylate. L-Glutamate 5-semialdehyde <=> (S)-1-Pyrroline-5-carboxylate + H2O (R03314). Non-enzymatic.
4. (S)-1-Pyrroline-5-carboxylate => L-Proline. L-Proline + NADP+ <=> (S)-1-Pyrroline-5-carboxylate + NADPH + H+ (R01251, EC 1.5.1.2). Catalysed by pyrroline-5-carboxylate reductase: DSJ_05735.

Arginine biosynthesis, ornithine => arginine (module M00844, complete in this genome)
1. Carbamoyl phosphate + L-Ornithine => L-Citrulline. Carbamoyl phosphate + L-Ornithine <=> Orthophosphate + L-Citrulline (R01398, EC 2.1.3.3). Catalysed by ornithine carbamoyltransferase: DSJ_04230.
2. L-Citrulline + L-Aspartate => N-(L-Arginino)succinate. ATP + L-Citrulline + L-Aspartate <=> AMP + Diphosphate + N-(L-Arginino)succinate (R01954, EC 6.3.4.5). Catalysed by argininosuccinate synthase: DSJ_02775.
3. N-(L-Arginino)succinate => L-Arginine + Fumarate. N-(L-Arginino)succinate <=> Fumarate + L-Arginine (R01086, EC 4.3.2.1). Catalysed by argininosuccinate lyase: DSJ_02780.

Cysteine biosynthesis, serine => cysteine (module M00021, complete in this genome)
1. L-Serine => O-Acetyl-L-serine. L-Serine + Acetyl-CoA <=> O-Acetyl-L-serine + CoA (R00586, EC 2.3.1.30). Catalysed by serine O-acetyltransferase: DSJ_02590, DSJ_26475.
2. O-Acetyl-L-serine + Hydrogen sulfide => L-Cysteine. O-Acetyl-L-serine + Hydrogen sulfide <=> L-Cysteine + Acetate (R00897, EC 2.5.1.47). Catalysed by cysteine synthase: DSJ_18335, DSJ_19130.

Isoleucine biosynthesis, pyruvate => 2-oxobutanoate (module M00535, partly present)
1. Pyruvate => (R)-2-Methylmalate. Reaction R07399. No gene is listed for this step.
2. (R)-2-Methylmalate => 2-Methylmaleate. (R)-2-Methylmalate <=> 2-Methylmaleate + H2O (R03896, EC 4.2.1.35). Catalysed by 3-isopropylmalate/(R)-2-methylmalate dehydratase large subunit: DSJ_06150; 3-isopropylmalate/(R)-2-methylmalate dehydratase small subunit: DSJ_06145.
3. 2-Methylmaleate => D-erythro-3-Methylmalate. 2-Methylmaleate + H2O <=> D-erythro-3-Methylmalate (R03898, EC 4.2.1.35). Catalysed by 3-isopropylmalate/(R)-2-methylmalate dehydratase large subunit: DSJ_06150; 3-isopropylmalate/(R)-2-methylmalate dehydratase small subunit: DSJ_06145.
4. D-erythro-3-Methylmalate => 2-Oxobutanoate. 2-Oxobutanoate + CO2 + NADH + H+ <=> D-erythro-3-Methylmalate + NAD+ (R00994, EC 1.1.1.85). Catalysed by 3-isopropylmalate dehydrogenase: DSJ_06155.

Cysteine biosynthesis, methionine => cysteine (module M00609, partly present)
1. L-Methionine => S-Adenosyl-L-methionine. Orthophosphate + Diphosphate + S-Adenosyl-L-methionine <=> ATP + L-Methionine + H2O (R00177, EC 2.5.1.6). Catalysed by S-adenosylmethionine synthetase: DSJ_04675.
2. S-Adenosyl-L-methionine => S-Adenosyl-L-homocysteine. Reaction R10404. No gene is listed for this step.
3. S-Adenosyl-L-homocysteine => S-Ribosyl-L-homocysteine. S-Adenosyl-L-homocysteine + H2O <=> S-Ribosyl-L-homocysteine + Adenine (R00194, EC 3.2.2.9). Catalysed by adenosylhomocysteine nucleosidase: DSJ_06595.
4. S-Ribosyl-L-homocysteine => L-Homocysteine. S-Ribosyl-L-homocysteine <=> (S)-4,5-Dihydroxypentane-2,3-dione + L-Homocysteine (R01291, EC 4.4.1.21). Catalysed by S-ribosylhomocysteine lyase: DSJ_05405.
5. L-Homocysteine => L-Cystathionine. Reaction R10305. No gene is listed for this step.
6. L-Cystathionine => L-Cysteine. Reaction R01001. No gene is listed for this step.

Formaldehyde assimilation, ribulose monophosphate pathway (module M00345, partly present)
1. D-Ribulose 5-phosphate + Formaldehyde <=> D-arabino-Hex-3-ulose 6-phosphate. Reaction R05338. No gene is listed for this step.
2. D-arabino-Hex-3-ulose 6-phosphate <=> D-Fructose 6-phosphate. Reaction R05339. No gene is listed for this step.
3. D-Fructose 6-phosphate <=> D-Fructose 1,6-bisphosphate. ATP + D-Fructose 6-phosphate <=> ADP + D-Fructose 1,6-bisphosphate (R00756, EC 2.7.1.11). Catalysed by 6-phosphofructokinase 1: DSJ_02625.
4. D-Fructose 1,6-bisphosphate <=> D-Glyceraldehyde 3-phosphate. D-Fructose 1,6-bisphosphate <=> Glycerone phosphate + D-Glyceraldehyde 3-phosphate (R01068, EC 4.1.2.13). Catalysed by fructose-bisphosphate aldolase, class II: DSJ_04710, DSJ_11730, DSJ_13670, DSJ_20465, DSJ_20470.

Further reactions
- N-Acetyl-L-citrulline => L-Citrulline. N-Acetyl-L-citrulline + H2O <=> Acetate + L-Citrulline (R09107, EC 3.5.1.16). Catalysed by acetylornithine deacetylase: DSJ_02760, DSJ_19460.
- L-Threonine => 2-Oxobutanoate. L-Threonine <=> 2-Oxobutanoate + Ammonia (R00996, EC 4.3.1.19). Catalysed by threonine dehydratase: DSJ_01795, DSJ_19635.
- O-Phospho-L-homoserine => L-Threonine. O-Phospho-L-homoserine + H2O <=> L-Threonine + Orthophosphate (R01466, EC 4.2.3.1). Catalysed by threonine synthase: DSJ_05970.
- Prephenate => L-Arogenate. Oxaloacetate + L-Arogenate <=> L-Aspartate + Prephenate (R01731, EC 2.6.1.57). Catalysed by aromatic-amino-acid transaminase: DSJ_03130.
- L-Arogenate => L-Phenylalanine. L-Arogenate <=> L-Phenylalanine + H2O + CO2 (R00691, EC 4.2.1.51, 4.2.1.91). Catalysed by cyclohexadienyl dehydratase: DSJ_20475; chorismate mutase / prephenate dehydratase: DSJ_05465.
- D-Ribose 5-phosphate => 5-Phospho-alpha-D-ribose 1-diphosphate. ATP + D-Ribose 5-phosphate <=> AMP + 5-Phospho-alpha-D-ribose 1-diphosphate (R01049, EC 2.7.6.1). Catalysed by ribose-phosphate pyrophosphokinase: DSJ_12555.
- L-Aspartate 4-semialdehyde => L-2,4-Diaminobutanoate. L-Glutamate + L-Aspartate 4-semialdehyde <=> 2-Oxoglutarate + L-2,4-Diaminobutanoate (R06977, EC 2.6.1.76). Catalysed by diaminobutyrate-2-oxoglutarate transaminase: DSJ_26110.
- 3-Methyl-2-oxobutanoic acid => alpha-Isopropylmalate. alpha-Isopropylmalate + CoA <=> Acetyl-CoA + 3-Methyl-2-oxobutanoic acid + H2O (R01213, EC 2.3.3.13). Catalysed by 2-isopropylmalate synthase: DSJ_06160.
- alpha-Isopropylmalate => (2R,3S)-3-Isopropylmalate. (2R,3S)-3-Isopropylmalate <=> alpha-Isopropylmalate (R10170, EC 4.2.1.33). Catalysed by 3-isopropylmalate/(R)-2-methylmalate dehydratase large subunit: DSJ_06150; 3-isopropylmalate/(R)-2-methylmalate dehydratase small subunit: DSJ_06145.
- (2R,3S)-3-Isopropylmalate => 4-Methyl-2-oxopentanoate. (2R,3S)-3-Isopropylmalate + NAD+ <=> 4-Methyl-2-oxopentanoate + CO2 + NADH + H+ (R10052, EC 1.1.1.85). Catalysed by 3-isopropylmalate dehydrogenase: DSJ_06155.
- L-Aspartate <=> Oxaloacetate. L-Aspartate + 2-Oxoglutarate <=> Oxaloacetate + L-Glutamate (R00355, EC 2.6.1.1). Catalysed by aspartate aminotransferase: DSJ_09630.
- L-Aspartate => L-Asparagine. ATP + L-Aspartate + L-Glutamine + H2O <=> AMP + Diphosphate + L-Asparagine + L-Glutamate (R00578, EC 6.3.5.4). Catalysed by asparagine synthase (glutamine-hydrolysing): asnB (DSJ_08150).
- L-Glutamate => L-Glutamine. ATP + L-Glutamate + Ammonia <=> ADP + Orthophosphate + L-Glutamine (R00253, EC 6.3.1.2). Catalysed by glutamine synthetase: DSJ_00220.
- L-Glutamine => L-Glutamate. 2 L-Glutamate + NADP+ <=> L-Glutamine + 2-Oxoglutarate + NADPH + H+ (R00114, EC 1.4.1.13). Catalysed by glutamate synthase (NADPH) large chain: DSJ_03880.
- L-Threonine <=> Glycine. L-Threonine <=> Glycine + Acetaldehyde (R00751, EC 4.1.2.48). Catalysed by threonine aldolase: DSJ_09405.
- Glycine <=> L-Serine. 5,10-Methylenetetrahydrofolate + Glycine + H2O <=> Tetrahydrofolate + L-Serine (R00945, EC 2.1.2.1). Catalysed by glycine hydroxymethyltransferase: DSJ_07445.
- L-Serine => Pyruvate. L-Serine <=> Pyruvate + Ammonia (R00220, EC 4.3.1.17, 4.3.1.19). Catalysed by L-serine dehydratase: DSJ_14965; threonine dehydratase: DSJ_01795, DSJ_19635.
- 2-Oxoglutarate <=> L-Glutamate. L-Alanine + 2-Oxoglutarate <=> Pyruvate + L-Glutamate (R00258, EC 2.6.1.2). Catalysed by alanine-synthesizing transaminase: DSJ_17085.
- (S)-1-Pyrroline-5-carboxylate => L-Proline. L-Proline + NAD+ <=> (S)-1-Pyrroline-5-carboxylate + NADH + H+ (R01248, EC 1.5.1.2). Catalysed by pyrroline-5-carboxylate reductase: DSJ_05735.
- O-Phospho-L-serine => L-Cysteine. O-Phospho-L-serine + Hydrogen sulfide <=> L-Cysteine + Orthophosphate (R07274, EC 2.5.1.47). Catalysed by cysteine synthase: DSJ_18335, DSJ_19130.
- O-Acetyl-L-serine => S-Sulfo-L-cysteine. O-Acetyl-L-serine + Thiosulfate <=> S-Sulfo-L-cysteine + Acetate (R03132, EC 2.5.1.144). Catalysed by S-sulfo-L-cysteine synthase (O-acetyl-L-serine-dependent): DSJ_18365.
- L-Histidinol => L-Histidine. L-Histidinol + 2 NAD+ + H2O <=> L-Histidine + 2 NADH + 2 H+ (R01158, EC 1.1.1.23). Catalysed by histidinol dehydrogenase: DSJ_15865.
- L-Leucine <=> 4-Methyl-2-oxopentanoate. L-Leucine + 2-Oxoglutarate <=> 4-Methyl-2-oxopentanoate + L-Glutamate (R01090, EC 2.6.1.42). Catalysed by branched-chain amino acid aminotransferase: DSJ_01805.

Modules complete in this genome
- Valine/isoleucine biosynthesis, pyruvate => valine / 2-oxobutanoate => isoleucine (M00019)
- Serine biosynthesis, glycerate-3P => serine (M00020)
- Cysteine biosynthesis, serine => cysteine (M00021)
- Shikimate pathway, phosphoenolpyruvate + erythrose-4P => chorismate (M00022)
- Tryptophan biosynthesis, chorismate => tryptophan (M00023)
- Phenylalanine biosynthesis, chorismate => phenylpyruvate => phenylalanine (M00024)
- Tyrosine biosynthesis, chorismate => HPP => tyrosine (M00025)
- Histidine biosynthesis, PRPP => histidine (M00026)
- Ornithine biosynthesis, glutamate => ornithine (M00028)
- Citrate cycle, first carbon oxidation, oxaloacetate => 2-oxoglutarate (M00010)
- Glycolysis, core module involving three-carbon compounds (M00002)
- PRPP biosynthesis, ribose-5P => PRPP (M00005)
- Pentose phosphate pathway, non-oxidative phase, fructose-6P => ribose-5P (M00007)
- Proline biosynthesis, glutamate => proline (M00015)
- Lysine biosynthesis, succinyl-DAP pathway, aspartate => lysine (M00016)
- Methionine biosynthesis, aspartate => homoserine => methionine (M00017)
- Threonine biosynthesis, aspartate => homoserine => threonine (M00018)
- Isoleucine biosynthesis, threonine => 2-oxobutanoate => isoleucine (M00570)
- Leucine biosynthesis, 2-oxoisovalerate => 2-oxoisocaproate (M00432)
- Arginine biosynthesis, ornithine => arginine (M00844)
